Pyruvate metabolism in Lactobacillus amylolyticus
Subsystem of Lactobacillus amylolyticus strain L6 (Tjmoutinho/Lactobacillus), a genome-scale metabolic model of Lactobacillus amylolyticus. It holds 6 reactions and 7 genes.
The model file names no subsystems; reactions are grouped by the subsystem or pathway that their identifiers have in BiGG, VMH, KEGG or MetaCyc, so a group may be only a fragment of its pathway.

reaction | equation | compartment | EC | gene rule | PMID
rxn00146_c: (R)-Lactate:ferricytochrome-c 2-oxidoreductase | 2 Cytochrome c3+ + D-Lactate <=> Pyruvate + 2 H+ + 2 Cytochrome c2+ | cytosol | 1.1.2.4 | 83683_._3_._peg_._1603 or 83683_._3_._peg_._62 | -
rxn00152_c: Pyruvate:oxygen 2-oxidoreductase (phosphorylating) | O2 + Phosphate + Pyruvate + H+ => CO2 + H2O2 + Acetylphosphate | cytosol | 1.2.3.3 | 83683_._3_._peg_._1446 | -
rxn00500_c: (R)-Lactate:NAD+ oxidoreductase | NAD + D-Lactate <=> NADH + Pyruvate + H+ | cytosol | 1.1.1.28 | (83683_._3_._peg_._1603 or 83683_._3_._peg_._62) or (83683_._3_._peg_._1603 or 83683_._3_._peg_._62) | -
rxn00145_c: (S)-Lactate:ferricytochrome-c 2-oxidoreductase | 2 Cytochrome c3+ + L-Lactate <=> Pyruvate + 2 H+ + 2 Cytochrome c2+ | cytosol | 1.1.2.3 | 83683_._3_._peg_._225 or 83683_._3_._peg_._460 or 83683_._3_._peg_._619 | -
rxn00162_c: oxaloacetate carboxy-lyase (pyruvate-forming) | Oxaloacetate + H+ => CO2 + Pyruvate | cytosol | 1.1.1.38, 1.1.1.40, 4.1.1.112 | 83683_._3_._peg_._674 | -
rxn00150_c: 2-Oxopropanal:NADP+ oxidoreductase | H2O + NADP + 2-Oxopropanal => NADPH + Pyruvate + 2 H+ | cytosol | 1.2.1.49 | - | -

Genes: 83683_._3_._peg_._1446, 83683_._3_._peg_._1603, 83683_._3_._peg_._62, 83683_._3_._peg_._674, 83683_._3_._peg_._225, 83683_._3_._peg_._460, 83683_._3_._peg_._619